AGORA2 Enterobacter cloacae subsp cloacae ATCC 13047: genome-scale metabolic model of Enterobacter cloacae subsp cloacae ATCC 13047 (version 2.01)
AGORA2 reconstructs the metabolism of human-associated microbes: drafts from KBase/ModelSEED refined with the DEMETER pipeline (Heinken et al. 2023, PMID 36658342).

The model has 2356 reactions, 2097 metabolites and 1494 genes. Metabolites by compartment: cytosol 1669, extracellular space 214, periplasm 214.

Subsystems (reactions, genes):
- Transport, periplasmatic: 456, 0
- Exchange/demand reaction: 232, 131
- Glycerophospholipid metabolism: 203, 70
- Fatty acid synthesis: 132, 20
- Nucleotide interconversion: 84, 71
- Arginine and proline metabolism: 49, 91
- Glycolysis/gluconeogenesis: 42, 83
- Cell wall biosynthesis: 40, 32
- Methionine and cysteine metabolism: 37, 50
- Valine, leucine, and isoleucine metabolism: 34, 49
- Xenobiotics metabolism: 34, 39
- Pentose and glucuronate interconversions: 33, 54
- Pyruvate metabolism: 32, 60
- Lipopolysaccharide biosynthesis: 31, 30
- Reactions with no subsystem: 31, 18
- Pentose phosphate pathway: 31, 47
- Folate metabolism: 28, 32
- Glycine, serine, alanine, and threonine metabolism: 27, 53
- Starch and sucrose metabolism: 27, 39
- Citric acid cycle: 26, 42
- Ubiquinone and other terpenoid-quinone biosynthesis: 24, 18
- Aminosugar metabolism: 24, 33
- Fructose and mannose metabolism: 24, 44
- Pyrimidine synthesis: 23, 23
- Flavonoid, isoflavonoid, and polyphenol metabolism: 22, 23
- NAD metabolism: 21, 25
- Fatty acid oxidation: 20, 29
- Histidine metabolism: 20, 28
- Biotin metabolism: 19, 12
- Phenylalanine metabolism: 19, 35
- Lysine metabolism: 18, 27
- Peptide metabolism: 18, 8
- Terpenoid backbone biosynthesis: 18, 17
- Tyrosine metabolism: 17, 36
- Inositol phosphate metabolism: 17, 18
- Miscellaneous: 17, 35
- Purine catabolism: 16, 22
- Vitamin B12 metabolism: 16, 13
- Pyrimidine catabolism: 16, 16
- Vitamin B6 metabolism: 15, 26
- Tryptophan metabolism: 15, 28
- Vitamin B2 metabolism: 15, 19
- Propanoate metabolism: 14, 24
- Thiamine metabolism: 14, 22
- CoA synthesis: 13, 13
- Purine synthesis: 13, 16
- Alanine and aspartate metabolism: 13, 24
- Glutathione metabolism: 12, 22
- Glutamate metabolism: 12, 16
- Galactose metabolism: 12, 19
- Drug metabolism: 11, 2
- Sulfur metabolism: 11, 17
- Glyoxylate and dicarboxylate metabolism: 10, 25
- Butanoate metabolism: 9, 12
- Plant polysaccharide degradation: 9, 11
- Urea cycle: 9, 22
- Heme synthesis: 9, 10
- N-glycan degradation: 8, 12
- Ascorbate and aldarate metabolism: 7, 9
- Beta-alanine metabolism: 7, 16
- Sphingolipid metabolism: 7, 10
- Nucleotide sugar metabolism: 6, 13
- Aminobenzoate degradation: 5, 6
- Methane metabolism: 5, 4
- Others: 5, 11
- Cholesterol metabolism: 5, 7
- O-glycan degradation: 5, 4
- Nitrogen metabolism: 5, 4
- Vitamin A metabolism: 5, 14
- Selenoamino acid metabolism: 5, 9
- Unassigned: 5, 6
- Benzoate degradation: 4, 4
- Nucleotide salvage pathway: 4, 8
- Phenylpropanoid biosynthesis: 4, 2
- Bile acid metabolism: 4, 3
- Squalene and cholesterol synthesis: 4, 7
- Naphthalene degradation: 4, 2
- Zeatin biosynthesis: 3, 5
- Fluorobenzoate degradation: 3, 1
- Tetrahydrobiopterin metabolism: 3, 2
- Geraniol degradation: 3, 7
- Fatty acid biosynthesis: 3, 2
- ROS detoxification: 3, 7
- Polycyclic aromatic hydrocarbon degradation: 2, 1
- Toluene degradation: 2, 3
- Heparan sulfate degradation: 2, 4
- Atrazine degradation: 2, 2
- Steroid metabolism: 2, 4
- Biosynthesis of siderophore group nonribosomal peptides: 2, 5
- Diterpenoid biosynthesis: 2, 1
- tRNA Charging: 2, 4
- Bile acid synthesis: 2, 11
- Histone phosphorylation: 2, 5
- Limonene and pinene degradation: 2, 3
- CoA catabolism: 2, 4
- Carbon fixation pathways in prokaryotes: 1, 5
- Tropane, piperidine and pyridine alkaloid biosynthesis: 1, 1
- Glycine, serine and threonine metabolism: 1, 2
- Transport, extracellular: 1, 0
- C5-branched dibasic acid metabolism: 1, 1
- Nicotine degradation: 1, 1
- Glycosphingolipid metabolism: 1, 4
- Arachidonic acid metabolism: 1, 1
- D-Arginine and D-ornithine metabolism: 1, 2
- Cyanoamino acid metabolism: 1, 4
- Oxidative phosphorylation: 1, 3
- Lipoate metabolism: 1, 3
- Phosphatidylinositol phosphate metabolism: 1, 1
- Carbon fixation in photosynthetic organisms: 1, 1
- Isoquinoline alkaloid biosynthesis: 1, 2
- Taurine and hypotaurine metabolism: 1, 5